Folate biosynthesis in Streptococcus suis SC84
Subsystem of 568813.3 (emmamglass/Bacterial_Pathogens_GENRE_Database), a genome-scale metabolic model of Streptococcus suis SC84. It holds 13 reactions and 9 genes.
The model file names no subsystems; reactions are grouped by the subsystem or pathway that their identifiers have in BiGG, VMH, KEGG or MetaCyc, so a group may be only a fragment of its pathway.
The model names genes by KEGG entries, such as ssu:SSU05_0137. These are probably homologs, not this organism's own genes.

- Tetrahydrofolate + ATP + L-Glutamate ⇌ THF-L-glutamate + ADP + Phosphate + H+ in the cytosol. Folylpolyglutamate synthase (EC 6.3.2.17), encoded by ssu:SSU05_0137 or ssb:SSUBM407_0050.
- ATP + L-Glutamate ⇌ ADP + Phosphate + THF-L-glutamate in the cytosol. Tetrahydrofolyl-[Glu](n):L-glutamate gamma-ligase (ADP-forming) (EC 6.3.2.17), encoded by ssu:SSU05_0137 or ssb:SSUBM407_0050.
- Base Q + 2 NADP ⇌ 7-Cyano-7-deazaguanine + 2 NADPH + 3 H+ in the cytosol. 7-Aminomethyl-7-Carbaguanine:Nadp+ Oxidoreductase (EC 1.7.1.13), encoded by lcj:NCTC11976_01123.
- Dihydroneopterin ⇌ Glycolaldehyde + 6-hydroxymethyl dihydropterin in the cytosol. Dihydroneopterin Aldolase (EC 4.1.2.25), encoded by ssb:SSUBM407_0799.
- ABEE + 6-hydroxymethyl dihydropterin ⇌ H2O + Dihydropteroate in the cytosol. 2-Amino-4-hydroxy-6-hydroxymethyl-7,8-dihydropteridine:4- (EC 2.5.1.15), encoded by ssb:SSUBM407_0798.
- Dihydropteroate + ATP + L-Glutamate → Dihydrofolate + ADP + Phosphate + H+ in the cytosol. 7,8-dihydrofolate synthetase (EC 6.3.2.12, 6.3.2.17), encoded by ssu:SSU05_0137 or ssb:SSUBM407_0050.
- ATP + 6-hydroxymethyl dihydropterin ⇌ AMP + 2 H+ + 2-Amino-4-hydroxy-6-hydroxymethyl-7-8-dihydropteridinediphosphate in the cytosol. 2-amino-4-hydroxy-6-hydroxymethyldihydropteridine diphosphokinase (EC 2.7.6.3), encoded by ssb:SSUBM407_0800.
- ABEE + 2-Amino-4-hydroxy-6-hydroxymethyl-7-8-dihydropteridinediphosphate → PPi + Dihydropteroate in the cytosol. (2-amino-4-hydroxy-7,8-dihydropteridin-6-yl)methyl-diphosphate:4-aminobenzoate 2-amino-4-hydroxydihydropteridine-6-methenyltransferase (EC 2.5.1.15), encoded by ssb:SSUBM407_0798.
- H2O + GTP → Formamidopyrimidine nucleoside triphosphate + H+ in the cytosol. Gtp 8,9-Hydrolase (EC 3.5.4.16), encoded by ssb:SSUBM407_0797 or gha:NCTC10459_00851.
- H2O + Formamidopyrimidine nucleoside triphosphate ⇌ 2,5-Diaminopyrimidine nucleoside triphosphate + Formate + H+ in the cytosol. Formamidopyrimidine Nucleoside Triphosphate Amidohydrolase (EC 3.5.4.16), encoded by ssb:SSUBM407_0797 or gha:NCTC10459_00851.
- 2,5-Diaminopyrimidine nucleoside triphosphate ⇌ 2,5-Diamino-6-(5'-triphosphoryl-3',4'-trihydroxy-2'-oxopentyl)- amino-4-oxopyrimidine in the cytosol. 2,5-Diaminopyrimidine Nucleoside Triphosphate Mutase (EC 3.5.4.16), encoded by ssb:SSUBM407_0797 or gha:NCTC10459_00851.
- 2,5-Diamino-6-(5'-triphosphoryl-3',4'-trihydroxy-2'-oxopentyl)- amino-4-oxopyrimidine → 7,8-Dihydroneopterin 3'-triphosphate + H2O in the cytosol. 2-Amino-4-Hydroxy-6-(Erythro-1,2,3-Trihydroxypropyl) Dihydropteridine Triphosphate Hydrolase (EC 3.5.4.16), encoded by ssb:SSUBM407_0797 or gha:NCTC10459_00851.
- H2O + GTP → 8-amino-2,12,12-trihydroxy-4,4a,5a,6,9,10,11,11a,12,12a-decahydro-[1,3,2]dioxaphosphinino[4',5':5,6]pyrano[3,2-g]pteridine 2-oxide + PPi + H+ in the cytosol. Molybdenum Cofactor Biosynthesis Protein 1 (EC 4.1.99.18), encoded by mja:MJ_0824.